Path2Models BMID000000141752: Thiamine metabolism
Organism: Propionibacterium acnes TypeIA2 P.acn17
10 reactions and 16 genes.
The model assigns no subsystems; reactions are grouped by the KEGG pathway of their KEGG reaction, so a group may be only a fragment of its pathway. Arrows are two-way because the pipeline did not curate directions.

1. glycine oxidase, EC 1.4.3.19
   2-iminoacetate <=> glycine  (intracellular)
   Genes: TIA2EST22_02600

2. L-cysteine:[ThiI] sulfurtransferase, EC 2.8.1.7
   L-cysteine zwitterion + [Enzyme]-cysteine <=> L-alanine zwitterion + [Enzyme]-S-sulfanylcysteine  (intracellular)
   Genes: TIA2EST22_05545 or TIA2EST22_07745

3. ATP:4-methyl-5-(2-hydroxyethyl)-thiazole 2-phosphotransferase, EC 2.7.1.50
   H(+) + ADP + 4-methyl-5-(2-phosphonatooxyethyl)thiazole(2-) <=> ATP + 5-(2-hydroxyethyl)-4-methylthiazole  (intracellular)
   Genes: TIA2EST22_04410 or MetaCyc_GJTL_866_MONOMER

4. ATP:4-amino-2-methyl-5-phosphomethylpyrimidine phosphotransferase, EC 2.7.4.7
   2-Methyl-4-amino-5-hydroxymethylpyrimidine diphosphate + ADP <=> ATP + 4-amino-2-methyl-5-phosphonatomethylpyrimidine(2-)  (intracellular)
   Genes: TIA2EST22_00540 or MetaCyc_GJTL_107_MONOMER

5. ATP:4-amino-5-hydroxymethyl-2-methylpyrimidine 5-phosphotransferase, EC 2.7.1.49
   H(+) + ADP + 4-amino-2-methyl-5-phosphonatomethylpyrimidine(2-) <=> ATP + 4-amino-5-hydroxymethyl-2-methylpyrimidine  (intracellular)
   Genes: TIA2EST22_00540 or MetaCyc_GJTL_1673_MONOMER

6. 2-methyl-4-amino-5-hydroxymethylpyrimidine-diphosphate:4-methyl-5-(2-phosphoethyl)-thiazole 2-methyl-4-aminopyridine-5-methenyltransferase, EC 2.5.1.3
   H(+) + 2-Methyl-4-amino-5-hydroxymethylpyrimidine diphosphate + 4-methyl-5-(2-phosphonatooxyethyl)thiazole(2-) <=> diphosphate(3-) + thiamine(1+) monophosphate(2-)  (intracellular)
   Genes: TIA2EST22_00550 or TIA2EST22_04415 or MetaCyc_GJTL_109_MONOMER or MetaCyc_GJTL_867_MONOMER

7. ATP:thiamin-phosphate phosphotransferase, EC 2.7.4.16
   ATP + thiamine(1+) monophosphate(2-) <=> ADP + Thiamine diphosphate  (intracellular)
   Genes: TIA2EST22_06775 or MetaCyc_GJTL_1341_MONOMER

8. Thiamin diphosphate phosphohydrolase, EC 3.6.1.15
   H2O + Thiamine diphosphate <=> H(+) + thiamine(1+) monophosphate(2-) + phosphate  (intracellular)
   Genes: TIA2EST22_06775

9. 1-Deoxy-D-xylulose-5-phosphate pyruvate-lyase (carboxylating), EC 2.2.1.7
   H(+) + pyruvate + D-glyceraldehyde 3-phosphate <=> CO(2) + 1-deoxy-D-xylulose 5-phosphate(2-)  (intracellular)
   Genes: TIA2EST22_05285 or MetaCyc_GJTL_1039_MONOMER

10. 2-(2-carboxy-4-methylthiazol-5-yl)ethyl phosphate isomerase, EC 5.3.99.10
   2-(2-carboxy-4-methylthiazol-5-yl)ethyl phosphate <=> (R,Z)- 2-(2-carboxy-4-methylthiazol-5(2H)-ylidene)ethyl phosphate  (intracellular)